Valine, leucine, and isoleucine metabolism in an organism or community that the file does not name
Subsystem of S_sonnei (behzadk/ParaGEM), a genome-scale metabolic model of an organism or community that the file does not name. It holds 16 reactions and 20 genes.
The model file names no subsystems; reactions are grouped by the subsystem or pathway that their identifiers have in BiGG, VMH, KEGG or MetaCyc, so a group may be only a fragment of its pathway.

1. Dihydroxy-acid dehydratase (2,3-dihydroxy-3-methylbutanoate), EC 4.2.1.9
   (R)-2,3-Dihydroxy-3-methylbutanoate -> 3-Methyl-2-oxobutanoate + H2O  (cytosol)
   Genes: EFZ53329_1

2. 2-isopropylmalate synthase, EC 2.3.3.13
   3-Methyl-2-oxobutanoate + Acetyl-CoA + H2O -> 3-Carboxy-3-hydroxy-4-methylpentanoate + CoA + H+  (cytosol)
   Genes: EFZ51735_1 or EFZ51736_1

3. 2-isopropylmalate hydratase, EC 4.2.1.33
   2-Isopropylmaleate + H2O <-> 3-Carboxy-3-hydroxy-4-methylpentanoate  (cytosol)
   Genes: EFZ51732_1 and EFZ51733_1

4. Valine transaminase, EC 2.6.1.6
   2-Oxoglutarate + L-Valine <-> 3-Methyl-2-oxobutanoate + L-Glutamate  (cytosol)
   Genes: EFZ53328_1

5. Valine-pyruvate aminotransferase, EC 2.6.1.66
   3-Methyl-2-oxobutanoate + L-Alanine -> Pyruvate + L-Valine  (cytosol)
   Genes: EFZ49649_1

6. 2-aceto-2-hydroxybutanoate synthase, EC 2.2.1.6
   2-Oxobutanoate + H+ + Pyruvate -> (S)-2-Aceto-2-hydroxybutanoate + CO2  (cytosol)
   Genes: (EFZ50516_1 and EFZ50517_1) or (EFZ51738_1 and EFZ51739_1) or (EFZ53326_1 and EFZ53327_1)

7. Ketol-acid reductoisomerase (2-Acetolactate), EC 1.1.1.86
   (S)-2-Aceto-2-hydroxybutanoate + H+ + NADPH <-> (R)-2,3-Dihydroxy-3-methylpentanoate + NADP+  (cytosol)
   Genes: EFZ53333_1

8. Dihydroxy-acid dehydratase (2,3-dihydroxy-3-methylpentanoate), EC 4.2.1.9
   (R)-2,3-Dihydroxy-3-methylpentanoate -> (S)-3-Methyl-2-oxopentanoate + H2O  (cytosol)
   Genes: EFZ53329_1

9. Isoleucine transaminase, EC 2.6.1.42
   2-Oxoglutarate + L-Isoleucine <-> (S)-3-Methyl-2-oxopentanoate + L-Glutamate  (cytosol)
   Genes: EFZ53328_1

10. Leucine transaminase (irreversible), EC 2.6.1.67
   4-Methyl-2-oxopentanoate + L-Glutamate -> 2-Oxoglutarate + L-Leucine  (cytosol)
   Genes: EFZ50349_1 or EFZ53328_1

11. Acetolactate synthase, EC 2.2.1.6
   H+ + 2 Pyruvate -> (S)-2-Acetolactate + CO2  (cytosol)
   Genes: (EFZ50516_1 and EFZ50517_1) or (EFZ51738_1 and EFZ51739_1) or (EFZ53326_1 and EFZ53327_1)

12. Ketol-acid reductoisomerase (2,3-dihydroxy-3-methylbutanoate), EC 1.1.1.86
   (R)-2,3-Dihydroxy-3-methylbutanoate + NADP+ <-> (S)-2-Acetolactate + H+ + NADPH  (cytosol)
   Genes: EFZ53333_1

13. 3-isopropylmalate dehydrogenase, EC 1.1.1.85
   3-Carboxy-2-hydroxy-4-methylpentanoate + NAD+ -> 3-Carboxy-4-methyl-2-oxopentanoate + H+ + NADH  (cytosol)
   Genes: EFZ51734_1

14. 2-Oxo-4-methyl-3-carboxypentanoate decarboxylation, EC 1.1.1.85
   3-Carboxy-4-methyl-2-oxopentanoate + H+ -> 4-Methyl-2-oxopentanoate + CO2  (cytosol)
   Genes: EFZ51734_1 (can also be spontaneous)

15. 3-isopropylmalate dehydratase, EC 4.2.1.33
   3-Carboxy-2-hydroxy-4-methylpentanoate <-> 2-Isopropylmaleate + H2O  (cytosol)
   Genes: EFZ51732_1 and EFZ51733_1

16. L-threonine deaminase, EC 4.3.1.19
   L-Threonine -> 2-Oxobutanoate + Ammonium  (cytosol)
   Genes: EFZ50866_1 or EFZ52265_1 or EFZ53331_1 or EFZ53554_1

Genes: EFZ50516_1, EFZ50517_1, EFZ51738_1, EFZ51739_1, EFZ53326_1, EFZ53327_1, EFZ53329_1, EFZ53328_1, EFZ51734_1, EFZ51732_1, EFZ51733_1, EFZ51735_1, EFZ51736_1, EFZ53333_1, EFZ50349_1, EFZ50866_1, EFZ52265_1, EFZ53331_1, EFZ53554_1, EFZ49649_1